One subsystem of importModel (LabFisUFV/lista-GEM), a genome-scale metabolic model of Yarrowia lipolytica CLIB122: 22 reactions and 15 genes.

1. acetylglutamate kinase, EC 1.2.1.38, 2.7.2.8
   ATP + N-acetyl-L-glutamate -> ADP + N-acetyl-L-gamma-glutamyl phosphate  (mitochondrion)
   Genes: YALI0B17666g
   Note: Reaction included due to orthology and bidirectional BLAST with S. cerevisiae gene, added by getModelFromHomology

2. N-acetyl-g-glutamyl-phosphate reductase, EC 1.2.1.38, 2.7.2.8
   H+ + N-acetyl-L-gamma-glutamyl phosphate + NADPH -> 2-acetamido-5-oxopentanoate + NADP(+) + phosphate  (mitochondrion)
   Genes: YALI0B17666g
   Note: Reaction included due to orthology and bidirectional BLAST with S. cerevisiae gene, added by getModelFromHomology

3. acteylornithine transaminase, EC 2.6.1.11
   2-acetamido-5-oxopentanoate + L-glutamate -> 2-oxoglutarate + N(2)-acetyl-L-ornithine  (mitochondrion)
   Genes: YALI0D22847g
   Note: Reaction included due to orthology and bidirectional BLAST with S. cerevisiae gene, added by getModelFromHomology

4. L-alanine transaminase, EC 2.6.1.2
   2-oxoglutarate + L-alanine <-> L-glutamate + pyruvate  (mitochondrion)
   Genes: YALI0D06325g
   Note: Reaction included due to orthology and bidirectional BLAST with S. cerevisiae gene, added by getModelFromHomology

5. aspartate transaminase, EC 2.6.1.1
   L-glutamate + oxaloacetate -> 2-oxoglutarate + L-aspartate  (mitochondrion)
   Genes: YALI0B02178g or YALI0F29337g
   Note: Reaction included due to orthology with S. cerevisiae gene

6. L-erythro-4-hydroxyglutamate:2-oxoglutarate aminotransferase, EC 2.6.1.1
   2-oxoglutarate + erythro-4-hydroxy-L-glutamic acid -> L-glutamate + 4-hydroxy-2-oxoglutarate  (mitochondrion)
   Genes: YALI0B02178g or YALI0F29337g
   Note: Reaction included due to orthology with S. cerevisiae gene

7. N-acteylglutamate synthase, EC 2.3.1.1, 2.3.1.35
   acetyl-CoA + L-glutamate -> CoA + H+ + N-acetyl-L-glutamate  (mitochondrion)
   Genes: YALI0E13057g
   Note: Reaction included due to bidirectional BLAST with S. cerevisiae gene, added by getModelFromHomology

8. ornithine transacetylase, EC 2.3.1.1, 2.3.1.35
   L-glutamate + N(2)-acetyl-L-ornithine -> N-acetyl-L-glutamate + ornithine  (mitochondrion)
   Genes: YALI0E13057g
   Note: Reaction included due to bidirectional BLAST with S. cerevisiae gene, added by getModelFromHomology

9. allophanate hydrolase, EC 3.5.1.54, 6.3.4.6
   3 H+ + H2O + urea-1-carboxylic acid -> 2 ammonium + 2 CO2  (cytoplasm)
   Genes: YALI0B14619g or YALI0E07271g or YALI0E35156g

10. arginase, EC 3.5.3.1
   H2O + L-arginine -> ornithine + urea  (cytoplasm)
   Genes: YALI0E07535g
   Note: Reaction included due to orthology and bidirectional BLAST with S. cerevisiae gene, added by getModelFromHomology

11. ornithine carbamoyltransferase, EC 2.1.3.3
   carbamoyl phosphate + ornithine -> H+ + L-citrulline + phosphate  (cytoplasm)
   Genes: YALI0D14894g
   Note: Reaction included due to orthology and bidirectional BLAST with S. cerevisiae gene, added by getModelFromHomology

12. argininosuccinate synthase, EC 6.3.4.5
   ATP + L-aspartate + L-citrulline <-> (N(omega)-L-arginino)succinic acid + AMP + diphosphate + H+  (cytoplasm)
   Note: Identified by MENECO to produce biomass components

13. argininosuccinate lyase, EC 4.3.2.1
   (N(omega)-L-arginino)succinic acid <-> fumarate + L-arginine  (cytoplasm)
   Genes: YALI0D26367g
   Note: Reaction included due to orthology and bidirectional BLAST with S. cerevisiae gene, added by getModelFromHomology

14. urea carboxylase, EC 3.5.1.54, 6.3.4.6
   ATP + bicarbonate + urea -> ADP + H+ + phosphate + urea-1-carboxylic acid  (cytoplasm)
   Genes: YALI0B14619g or YALI0E07271g or YALI0E35156g

15. aspartate transaminase, EC 2.6.1.1
   2-oxoglutarate + L-aspartate <-> L-glutamate + oxaloacetate  (cytoplasm)
   Genes: YALI0B02178g or YALI0F29337g
   Note: Reaction included due to bidirectional BLAST with S. cerevisiae gene, added by getModelFromHomology

16. glutamate dehydrogenase (NAD), EC 1.4.1.2
   H2O + L-glutamate + NAD -> 2-oxoglutarate + ammonium + H+ + NADH  (cytoplasm)
   Genes: YALI0E09603g
   Note: Reaction included due to orthology and bidirectional BLAST with S. cerevisiae gene, added by getModelFromHomology

17. glutamate dehydrogenase (NADP), EC 1.4.1.4
   2-oxoglutarate + ammonium + H+ + NADPH -> H2O + L-glutamate + NADP(+)  (cytoplasm)
   Genes: YALI0F17820g
   Note: Reaction included due to orthology and bidirectional BLAST with S. cerevisiae gene, added by getModelFromHomology

18. glutamine synthetase, EC 6.3.1.2
   ammonium + ATP + L-glutamate -> ADP + H+ + L-glutamine + phosphate  (cytoplasm)
   Genes: YALI0F00506g
   Note: Reaction included due to bidirectional BLAST with S. cerevisiae gene, added by getModelFromHomology

19. L-erythro-4-hydroxyglutamate:2-oxoglutarate aminotransferase, EC 2.6.1.1
   2-oxoglutarate + erythro-4-hydroxy-L-glutamic acid -> L-glutamate + 4-hydroxy-2-oxoglutarate  (cytoplasm)
   Genes: YALI0B02178g or YALI0F29337g
   Note: Reaction included due to bidirectional BLAST with S. cerevisiae gene, added by getModelFromHomology

20. aspartate transaminase, EC 2.6.1.1
   2-oxoglutarate + L-aspartate <-> L-glutamate + oxaloacetate  (peroxisome)
   Genes: YALI0B02178g or YALI0F29337g
   Note: Reaction included due to bidirectional BLAST with S. cerevisiae gene, added by getModelFromHomology

21. tyrosine transaminase, EC 2.6.1.1
   3-(4-hydroxyphenyl)pyruvate + L-glutamate -> 2-oxoglutarate + L-tyrosine  (peroxisome)
   Genes: YALI0B02178g or YALI0F29337g
   Note: Reaction included due to bidirectional BLAST with S. cerevisiae gene, added by getModelFromHomology

22. L-erythro-4-hydroxyglutamate:2-oxoglutarate aminotransferase, EC 2.6.1.1
   2-oxoglutarate + erythro-4-hydroxy-L-glutamic acid -> 4-hydroxy-2-oxoglutarate + L-glutamate  (peroxisome)
   Genes: YALI0B02178g or YALI0F29337g
   Note: Reaction included due to bidirectional BLAST with S. cerevisiae gene, added by getModelFromHomology

Genes: YALI0B17666g, YALI0D22847g, YALI0B14619g, YALI0E07271g, YALI0E35156g, YALI0E07535g, YALI0D26367g, YALI0B02178g, YALI0F29337g, YALI0E09603g, YALI0F17820g, YALI0F00506g, YALI0D06325g, YALI0E13057g, YALI0D14894g

Subsystem: Arginine biosynthesis